One subsystem of filtered-Reactions.tbl (DriesClose/Validation-PaRMMoSaHN), a genome-scale metabolic model of an organism or community that the file does not name: 3 reactions and 2 genes.

1. L-Tryptophan:2-oxoglutarate aminotransferase, EC 2.6.1.1, 2.6.1.57, 2.6.1.27
   2-Oxoglutarate + L-Tryptophan <=> L-Glutamate + Indolepyruvate  (cytosol)
   Genes: BPNJPA_14310

2. L-Phenylalanine:2-oxoglutarate aminotransferase, EC 2.6.1.1, 2.6.1.57, 2.6.1.27
   2-Oxoglutarate + L-Phenylalanine <=> L-Glutamate + Phenylpyruvate  (cytosol)
   Genes: BPNJPA_09290 or BPNJPA_14310

3. 5-Hydroxy-L-tryptophan:2-oxoglutarate aminotransferase, EC 2.6.1.1, 2.6.1.57, 2.6.1.27
   2-Oxoglutarate + 5-Hydroxy-L-tryptophan <=> L-Glutamate + 5-Hydroxyindolepyruvate  (cytosol)
   Genes: BPNJPA_14310

Genes: BPNJPA_14310, BPNJPA_09290

Subsystem: L-phenylalanine degradation II (anaerobic)